One subsystem of halo_metacycmodel_80 (Halo-GEM), a genome-scale metabolic model of an organism that the file does not name: 3 reactions and 3 genes.

1. cob(I)alamin-dependent methionine synthase, EC 2.1.1.13
   5-METHYL-THF-GLU-N + L-homocysteine -> L-methionine + H4PteGlun  (system)
   Genes: g3853

2. aspartate kinase;aspartokinase, EC 2.7.2.4
   ATP + L-aspartate -> ADP + L-aspartyl-4-phosphate  (system)
   Genes: g2700

3. aspartate semialdehyde dehydrogenase;aspartate-beta-semialdehyde dehydrogenase;aspartate-semialdehyde dehydrogenase, EC 1.2.1.11
   L-aspartate 4-semialdehyde + NADP+ + phosphate <-> L-aspartyl-4-phosphate + NADPH + H+  (system)
   Genes: g3632

Subsystem: L-methionine biosynthesis IV (archaea)